Transport, mitochondrial in Mus musculus (part 10 of 10)
Subsystem of Mus musculus (SchroederLabWSU/ecMMU1868-TPS), a genome-scale metabolic model of Mus musculus. It holds 1583 reactions and 54 genes.

reaction | equation | compartment | EC | gene rule | PMID
Transport of L-Homoserine, Mitochondrial (reversible) | L-Homoserine [cytoplasm] => L-Homoserine [mitochondrion] | several | - | - | -
Postulated transport reaction | L-Allysine [cytoplasm] + L-2-Aminoadipate [mitochondrion] => L-Allysine [mitochondrion] + L-2-Aminoadipate [cytoplasm] | several | - | - | -
Postulated transport reaction (reversible) | L-Allysine [mitochondrion] + L-2-Aminoadipate [cytoplasm] => L-Allysine [cytoplasm] + L-2-Aminoadipate [mitochondrion] | several | - | - | -